Organism: Bos taurus
Category: Metabolic
Propagated by homology from PW043570

Summary
A triglyceride (TG, triacylglycerol, TAG, or triacylglyceride) is an ester derived from glycerol and three fatty acids. Triglycerides are the main constituents of body fat in humans and other animals, as well as vegetable fat. They are also present in the blood to enable the bidirectional transference of adipose fat and blood glucose from the liver, and are a major component of human skin oils (Wikipedia). De novo biosynthesis of triglycerides is also known as the phosphatidic acid pathway, and it is mainly associated with the liver and adipose tissue. All membrane-localized enzymes are coloured dark green in the image. First, dihydroxyacetone phosphate (or glycerone phosphate) from glycolysis is used by the cytosolic enzyme glycerol-3-phosphate dehydrogenase [NAD(+)] to synthesize sn-glycerol 3-phosphate. Second, the mitochondrial outer membrane enzyme glycerol-3-phosphate acyltransferase esterifies an acyl-group to the sn-1 position of sn-glycerol 3-phosphate to form 1-acyl-sn-glycerol 3-phosphate (lysophosphatidic acid or LPA). The next three steps are localized to the endoplasmic reticulum membrane. The enzyme 1-acyl-sn-glycerol-3-phosphate acyltransferase converts LPA into phosphatidic acid (1,2-diacyl-sn-glycerol 3-phosphate) by esterifying an acyl-group to the sn-2 position of the glycerol backbone. Next, magnesium-dependent phosphatidate phosphatase catalyzes the conversion of phosphatidic acid into diacylglycerol. Last, the enzyme diacylglycerol O-acyltransferase synthesizes triacylglycerol from diacylglycerol and a fatty acyl-CoA.

Steps
1. NADH + Dihydroxyacetone phosphate + Hydrogen Ion => NAD + Glycerol 3-phosphate; catalysed by Glycerol-3-phosphate dehydrogenase [NAD(+)], cytoplasmic (GPD1)
2. Isotetracosanoyl-CoA + Glycerol 3-phosphate => Coenzyme A + LPA(i-24:0/0:0); catalysed by Dihydroxyacetone phosphate acyltransferase (GNPAT)
3. Transport: LPA(i-24:0/0:0) [Mitochondrial Outer Membrane] => LPA(i-24:0/0:0) [Endoplasmic Reticulum Membrane]
4. Stearoyl-CoA + LPA(i-24:0/0:0) => Coenzyme A + PA(i-24:0/18:0); catalysed by 1-acyl-sn-glycerol-3-phosphate acyltransferase alpha (AGPAT1)
5. Water + PA(i-24:0/18:0) => DG(i-24:0/18:0/0:0) + Phosphate; catalysed by Lipin 1 (LPIN1)
6. Anteisotridecanoyl-CoA + DG(i-24:0/18:0/0:0) => Coenzyme A + TG(i-24:0/18:0/a-13:0); catalysed by Diacylglycerol O-acyltransferase 1 (DGAT1)

Linked pathways
Glycolysis via Dihydroxyacetone phosphate

Proteins
Glycerol-3-phosphate dehydrogenase [NAD(+)], cytoplasmic (GPD1, Q5EA88); Dihydroxyacetone phosphate acyltransferase (GNPAT, A4IF87); Lipin 1 (LPIN1, E1BPE8); Diacylglycerol O-acyltransferase 1 (DGAT1, Q8MK44); 1-acyl-sn-glycerol-3-phosphate acyltransferase alpha (AGPAT1, Q95JH2)

Metabolites
Anteisotridecanoyl-CoA; Coenzyme A; DG(i-24:0/18:0/0:0); Dihydroxyacetone phosphate; Glycerol 3-phosphate; Hydrogen Ion; Isotetracosanoyl-CoA; LPA(i-24:0/0:0); NAD; NADH; PA(i-24:0/18:0); Phosphate; Stearoyl-CoA; TG(i-24:0/18:0/a-13:0); Water

References
PMID 8944226

Pathway: De Novo Triacylglycerol Biosynthesis TG(i-24:0/18:0/a-13:0) (SMP0111764, PW112807)